One subsystem of KBase model GCF_000412695.1, a genome-scale metabolic model of Metapseudomonas resinovorans NBRC 106553: 6 reactions and 5 genes.
The model file names no subsystems; reactions are grouped by the subsystem or pathway that their identifiers have in BiGG, VMH, KEGG or MetaCyc, so a group may be only a fragment of its pathway.

- ATP + Toxopyrimidine ⇌ ADP + H+ + 4-Amino-5-phosphomethyl-2-methylpyrimidine in the cytosol. ATP:4-amino-5-hydroxymethyl-2-methylpyrimidine 5-phosphotransferase (EC 2.7.1.49), encoded by PCA10_RS04055.
- ATP + H+ + 4-Amino-5-phosphomethyl-2-methylpyrimidine ⇌ ADP + 4-Amino-2-methyl-5-diphosphomethylpyrimidine in the cytosol. ATP:4-amino-2-methyl-5-phosphomethylpyrimidine phosphotransferase (EC 2.7.4.7), encoded by PCA10_RS04055.
- 4-Methyl-5--2-phosphoethyl-thiazole + 4-Amino-2-methyl-5-diphosphomethylpyrimidine ⇌ PPi + Thiamine phosphate in the cytosol. 2-methyl-4-amino-5-hydroxymethylpyrimidine-diphosphate:4-methyl-5-(2-phosphoethyl)-thiazole 2-methyl-4-aminopyridine-5-methenyltransferase (EC 2.5.1.3), encoded by PCA10_RS04050.
- ATP + H+ + Thiamine phosphate ⇌ ADP + TPP in the cytosol. ATP:thiamin-phosphate phosphotransferase (EC 2.7.4.16), encoded by PCA10_RS03410.
- Glycine → 3 H+ + Iminoglycine in the cytosol. glycine oxidase (EC 1.4.3.19), encoded by PCA10_RS04650.
- Pyruvate + H+ + Glyceraldehyde3-phosphate → CO2 + 1-deoxy-D-xylulose5-phosphate in the cytosol. 1-Deoxy-D-xylulose-5-phosphate pyruvate-lyase (carboxylating) (EC 2.2.1.7), encoded by PCA10_RS03445.

Subsystem: Thiamine metabolism